Pathway: Nucleocytoplasmic transport - Methanothermobacter sp. EMTCatA1
KEGG pathway mete03013
Organism: Methanothermobacter sp. EMTCatA1 (Prokaryotes > Archaea > Methanobacteriota > Methanothermobacter)
Derived from the reference map by orthology, which does not show that the pathway is active here.
Class: Genetic Information Processing > Translation

Genes
* tufA (tca_01022): Elongation factor Tu [K03231]
* tufB (tca_01141): Elongation factor Tu-B [K03231]
* tca_01714: hypothetical protein [K07562]
